Glycerophospholipid metabolism in Helicobacter pylori Hp H 10 (part 2 of 2)
Subsystem of AGORA2 Helicobacter pylori Hp H 10, a genome-scale metabolic model of Helicobacter pylori Hp H 10, version 2.01. It holds 148 reactions and 32 genes.
Reactions are grouped by the subsystem they have in other AGORA2 strains.

- CTP + H+ + 1,2-dianteisopentadecanoyl-sn-glycerol 3-phosphate (12-methyl-tetradecanoyl, anteiso-C15) → CDP-1,2-dianteisopentadecanoylglycerol (12-methyl-tetradecanoyl, anteiso-C15) + Diphosphate in the cytoplasm. anteisopentadecanoyl-phosphatidate cytidylyltransferase (EC 2.7.7.41), encoded by WP_000656951.1 or AYS21_RS01440. MetaNetX MNXR80505.
- CDP-1,2-dianteisopentadecanoylglycerol (12-methyl-tetradecanoyl, anteiso-C15) + Glycerol 3-phosphate → CMP + H+ + Phosphatidylglycerophosphate (12-methyl-tetradecanoyl, anteiso-C15) in the cytoplasm. anteisopentadecanoyl-CDPdiacylglycerolsn-glycerol-3-phosphate 3-phosphatidyltransferase (EC 2.7.8.5), encoded by WP_001890782.1 or AYS21_RS02505. MetaNetX MNXR28720.
- H2O + Phosphatidylglycerophosphate (12-methyl-tetradecanoyl, anteiso-C15) → Phosphatidylglycerol (12-methyl-tetradecanoyl, anteiso-C15) + phosphate in the cytoplasm. anteisopentadecanoyl-Phosphatidylglycerophosphate phosphohydrolase (EC 3.1.3.27), encoded by AYS21_RS04420 or WP_000357118.1. MetaNetX MNXR28726.
- CDP-1,2-dianteisopentadecanoylglycerol (12-methyl-tetradecanoyl, anteiso-C15) + L-serine → CMP + H+ + Phosphatidylserine (12-methyl-tetradecanoyl, anteiso-C15) in the cytoplasm. anteisopentadecanoyl-CDPdiacylglycerol-serine O-phosphatidyltransferase (EC 2.7.8.8), encoded by AYS21_RS02235 or WP_001122178.1. MetaNetX MNXR28687.
- H+ + Phosphatidylserine (12-methyl-tetradecanoyl, anteiso-C15) → CO2 + Phosphatidylethanolamine (12-methyl-tetradecanoyl, anteiso-C15) in the cytoplasm. anteisopentadecanoyl-phosphatidylserine decarboxylase (EC 4.1.1.65), encoded by WP_000226194.1. MetaNetX MNXR28693.
- fa4coa,Anteiso-C15:0 CoA Anteisopentadecanoyl-CoA + Glycerol 3-phosphate + H+ → 1-anteisopentadecanoyl-sn-glycerol 3-phosphate (12-methyl-tetradecanoyl, anteiso-C15) + CoA in the cytoplasm. anteisopentadecanoyl-glycerol-3-phosphate O-acyltransferase (EC 2.3.1.15), encoded by WP_001877123.1 or (AYS21_RS07810 and AYS21_RS01365). MetaNetX MNXR28666.
- 1-anteisoheptadecanoyl-sn-glycerol 3-phosphate (14-methyl-hexadecanoyl, anteiso-C17) + fa12coa,Anteiso-C17:0 CoA Anteisoheptadecanoyl-CoA → CoA + 1,2-dianteisoheptadecanoyl-sn-glycerol 3-phosphate (14-methyl-hexadecanoyl, anteiso-C17) in the cytoplasm. anteisoheptadecanoyl-1-acylglycerol-3-phosphate O-acyltransferase (EC 2.3.1.51), encoded by AYS21_RS07040 or WP_000841628.1. MetaNetX MNXR28671.
- CTP + H+ + 1,2-dianteisoheptadecanoyl-sn-glycerol 3-phosphate (14-methyl-hexadecanoyl, anteiso-C17) → CDP-1,2-dianteisoheptadecanoylglycerol (14-methyl-hexadecanoyl, anteiso-C17) + Diphosphate in the cytoplasm. anteisoheptadecanoyl-phosphatidate cytidylyltransferase (EC 2.7.7.41), encoded by WP_000656951.1 or AYS21_RS01440. MetaNetX MNXR80502.
- CDP-1,2-dianteisoheptadecanoylglycerol (14-methyl-hexadecanoyl, anteiso-C17) + Glycerol 3-phosphate → CMP + H+ + Phosphatidylglycerophosphate (14-methyl-hexadecanoyl, anteiso-C17) in the cytoplasm. anteisoheptadecanoyl-CDPdiacylglycerolsn-glycerol-3-phosphate 3-phosphatidyltransferase (EC 2.7.8.5), encoded by WP_001890782.1 or AYS21_RS02505. MetaNetX MNXR28717.
- H2O + Phosphatidylglycerophosphate (14-methyl-hexadecanoyl, anteiso-C17) → Phosphatidylglycerol (14-methyl-hexadecanoyl, anteiso-C17) + phosphate in the cytoplasm. anteisoheptadecanoyl-Phosphatidylglycerophosphate phosphohydrolase (EC 3.1.3.27), encoded by WP_000357118.1 or AYS21_RS04420. MetaNetX MNXR28723.
- CDP-1,2-dianteisoheptadecanoylglycerol (14-methyl-hexadecanoyl, anteiso-C17) + L-serine → CMP + H+ + Phosphatidylserine (14-methyl-hexadecanoyl, anteiso-C17) in the cytoplasm. anteisoheptadecanoyl-CDPdiacylglycerol-serine O-phosphatidyltransferase (EC 2.7.8.8), encoded by AYS21_RS02235 or WP_001122178.1. MetaNetX MNXR28684.
- H+ + Phosphatidylserine (14-methyl-hexadecanoyl, anteiso-C17) → CO2 + Phosphatidylethanolamine (14-methyl-hexadecanoyl, anteiso-C17) in the cytoplasm. anteisoheptadecanoyl-phosphatidylserine decarboxylase (EC 4.1.1.65), encoded by WP_000226194.1. MetaNetX MNXR28690.
- fa12coa,Anteiso-C17:0 CoA Anteisoheptadecanoyl-CoA + Glycerol 3-phosphate → 1-anteisoheptadecanoyl-sn-glycerol 3-phosphate (14-methyl-hexadecanoyl, anteiso-C17) + CoA in the cytoplasm. anteisoheptadecanoyl-glycerol-3-phosphate O-acyltransferase (EC 2.3.1.15), encoded by WP_001877123.1 or (AYS21_RS07810 and AYS21_RS01365). MetaNetX MNXR28663.
- N-Acyl-L-amino acid + H2O ⇌ R total + H+ + L-2-Amino acid in the cytoplasm. N-Acyl-L-amino-acid amidohydrolase, encoded by WP_000339186.1.
- ATP + CoA + Pimelate → AMP + Pimeloyl-CoA + Diphosphate in the cytoplasm. 6-carboxyhexanoate-CoA ligase (EC 6.2.1.14), no gene assigned. MetaNetX MNXR1141.
- Choline + NADP+ ⇌ betaine aldehyde + H+ + NADPH in the cytoplasm. Choline dehydrogenase (NADP), encoded by AYS21_RS02740.
- 1,2-Diacyl-sn-glycerol (didodecanoyl, n-C12:0) + ATP → ADP + H+ + 1,2-didodecanoyl-sn-glycerol 3-phosphate in the cytoplasm. diacylglycerol kinase (n-C12:0) (EC 2.7.1.107), encoded by AYS21_RS04245 or WP_001279225.1. MetaNetX MNXR94179.
- CTP + H+ + 1,2-didodecanoyl-sn-glycerol 3-phosphate → CDP-1,2-didodecanoylglycerol + Diphosphate in the cytoplasm. CDP-diacylglycerol synthetase (n-C12:0) (EC 2.7.7.41), encoded by AYS21_RS01440 or WP_000656951.1. MetaNetX MNXR68647.
- CDP-1,2-didodecanoylglycerol + H2O → CMP + 2 H+ + 1,2-didodecanoyl-sn-glycerol 3-phosphate in the cytoplasm. CDP-Diacylglycerol pyrophostatase (n-C12:0) (EC 3.6.1.26), encoded by AYS21_RS05105. MetaNetX MNXR68488.
- CDP-1,2-didodecanoylglycerol + Glycerol 3-phosphate → CMP + H+ + Phosphatidylglycerophosphate (didodecanoyl, n-C12:0) in the cytoplasm. Phosphatidylglycerol synthase (n-C12:0) (EC 2.7.8.5), encoded by WP_001890782.1 or AYS21_RS02505. MetaNetX MNXR69692.
- H2O + Phosphatidylglycerophosphate (didodecanoyl, n-C12:0) → Phosphatidylglycerol (didodecanoyl, n-C12:0) + phosphate in the cytoplasm. phosphatidylglycerol phosphate phosphatase (n-C14:0) (EC 3.1.3.27), encoded by WP_000357118.1 or AYS21_RS04420. MetaNetX MNXR69680.
- CDP-1,2-didodecanoylglycerol + L-serine → CMP + H+ + phosphatidylserine (didodecanoyl, n-C12:0) in the cytoplasm. Phosphatidylserine syntase (n-C12:0) (EC 2.7.8.8), encoded by WP_001122178.1 or AYS21_RS02235. MetaNetX MNXR69812.
- H+ + phosphatidylserine (didodecanoyl, n-C12:0) → CO2 + phosphatidylethanolamine (didodecanoyl, n-C12:0) in the cytoplasm. Phosphatidylserine decarboxylase (n-C12:0) (EC 4.1.1.65), encoded by WP_000226194.1. MetaNetX MNXR84034.
- 1,2-Diacyl-sn-glycerol (ditetradecanoyl, n-C14:0) + ATP → ADP + H+ + 1,2-ditetradecanoyl-sn-glycerol 3-phosphate in the cytoplasm. diacylglycerol kinase (n-C14:0) (EC 2.7.1.107), encoded by WP_001279225.1 or AYS21_RS04245. MetaNetX MNXR94180.
- 1,2-Diacyl-sn-glycerol (ditetradec-7-enoyl, n-C14:1) + ATP → ADP + H+ + 1,2-ditetradec-7-enoyl-sn-glycerol 3-phosphate in the cytoplasm. diacylglycerol kinase (n-C14:1) (EC 2.7.1.107), encoded by WP_001279225.1 or AYS21_RS04245. MetaNetX MNXR94181.
- CTP + H+ + 1,2-ditetradec-7-enoyl-sn-glycerol 3-phosphate → CDP-1,2-ditetradec-7-enoylglycerol + Diphosphate in the cytoplasm. CDP-diacylglycerol synthetase (n-C14:1) (EC 2.7.7.41), encoded by AYS21_RS01440 or WP_000656951.1. MetaNetX MNXR68649.
- CDP-1,2-ditetradec-7-enoylglycerol + H2O → CMP + 2 H+ + 1,2-ditetradec-7-enoyl-sn-glycerol 3-phosphate in the cytoplasm. CDP-Diacylglycerol pyrophostatase (n-C14:1) (EC 3.6.1.26), encoded by AYS21_RS05105. MetaNetX MNXR68490.
- CDP-1,2-ditetradec-7-enoylglycerol + Glycerol 3-phosphate → CMP + H+ + Phosphatidylglycerophosphate (ditetradec-7-enoyl, n-C14:1) in the cytoplasm. Phosphatidylglycerol synthase (n-C14:1) (EC 2.7.8.5), encoded by AYS21_RS02505 or WP_001890782.1. MetaNetX MNXR69694.
- H2O + Phosphatidylglycerophosphate (ditetradec-7-enoyl, n-C14:1) → Phosphatidylglycerol (ditetradec-7-enoyl, n-C14:1) + phosphate in the cytoplasm. phosphatidylglycerol phosphate phosphatase (n-C14:1) (EC 3.1.3.27), encoded by WP_000357118.1 or AYS21_RS04420. MetaNetX MNXR94244.
- CDP-1,2-ditetradec-7-enoylglycerol + L-serine → CMP + H+ + phosphatidylserine (ditetradec-7-enoyl, n-C14:1) in the cytoplasm. Phosphatidylserine syntase (n-C14:1) (EC 2.7.8.8), encoded by WP_001122178.1 or AYS21_RS02235. MetaNetX MNXR69814.
- H+ + phosphatidylserine (ditetradec-7-enoyl, n-C14:1) → CO2 + phosphatidylethanolamine (ditetradec-7-enoyl, n-C14:1) in the cytoplasm. Phosphatidylserine decarboxylase (n-C14:1) (EC 4.1.1.65), encoded by WP_000226194.1. MetaNetX MNXR94266.
- 1,2-Diacyl-sn-glycerol (dihexadecanoyl, n-C16:0) + ATP → ADP + H+ + 1,2-dihexadecanoyl-sn-glycerol 3-phosphate in the cytoplasm. diacylglycerol kinase (n-C16:0) (EC 2.7.1.107), encoded by WP_001279225.1 or AYS21_RS04245. MetaNetX MNXR82117.
- 1,2-Diacyl-sn-glycerol (dihexadec-9-enoyl, n-C16:1) + ATP → ADP + H+ + 1,2-dihexadec-9-enoyl-sn-glycerol 3-phosphate in the cytoplasm. diacylglycerol kinase (n-C16:1) (EC 2.7.1.107), encoded by AYS21_RS04245 or WP_001279225.1. MetaNetX MNXR94182.
- CTP + H+ + 1,2-dihexadec-9-enoyl-sn-glycerol 3-phosphate → CDP-1,2-dihexadec-9-enoylglycerol + Diphosphate in the cytoplasm. CDP-diacylglycerol synthetase (n-C16:1) (EC 2.7.7.41), encoded by AYS21_RS01440 or WP_000656951.1. MetaNetX MNXR68652.
- CDP-1,2-dihexadec-9-enoylglycerol + H2O → CMP + 2 H+ + 1,2-dihexadec-9-enoyl-sn-glycerol 3-phosphate in the cytoplasm. CDP-Diacylglycerol pyrophostatase (n-C16:1) (EC 3.6.1.26), encoded by AYS21_RS05105. MetaNetX MNXR68493.
- CDP-1,2-dihexadec-9-enoylglycerol + Glycerol 3-phosphate → CMP + H+ + Phosphatidylglycerophosphate (dihexadec-9-enoyl, n-C16:1) in the cytoplasm. Phosphatidylglycerol synthase (n-C16:1) (EC 2.7.8.5), encoded by WP_001890782.1 or AYS21_RS02505. MetaNetX MNXR69697.
- H2O + Phosphatidylglycerophosphate (dihexadec-9-enoyl, n-C16:1) → Phosphatidylglycerol (dihexadec-9-enoyl, n-C16:1) + phosphate in the cytoplasm. phosphatidylglycerol phosphate phosphatase (n-C16:1) (EC 3.1.3.27), encoded by AYS21_RS04420 or WP_000357118.1. MetaNetX MNXR69685.
- CDP-1,2-dihexadec-9-enoylglycerol + L-serine → CMP + H+ + phosphatidylserine (dihexadec-9-enoyl, n-C16:1) in the cytoplasm. Phosphatidylserine syntase (n-C16:1) (EC 2.7.8.8), encoded by WP_001122178.1 or AYS21_RS02235. MetaNetX MNXR69816.
- H+ + phosphatidylserine (dihexadec-9-enoyl, n-C16:1) → CO2 + phosphatidylethanolamine (dihexadec-9enoyl, n-C16:1) in the cytoplasm. Phosphatidylserine decarboxylase (n-C16:1) (EC 4.1.1.65), encoded by WP_000226194.1. MetaNetX MNXR84036.
- 1,2-Diacyl-sn-glycerol (dioctadecanoyl, n-C18:0) + ATP → ADP + H+ + 1,2-dioctadecanoyl-sn-glycerol 3-phosphate in the cytoplasm. diacylglycerol kinase (n-C18:0) (EC 2.7.1.107), encoded by WP_001279225.1 or AYS21_RS04245. MetaNetX MNXR94183.
- 1,2-Diacyl-sn-glycerol (dioctadec-11-enoyl, n-C18:1) + ATP → ADP + H+ + 1,2-dioctadec-11-enoyl-sn-glycerol 3-phosphate in the cytoplasm. diacylglycerol kinase (n-C18:1) (EC 2.7.1.107), encoded by WP_001279225.1 or AYS21_RS04245. MetaNetX MNXR94184.
- CTP + H+ + 1,2-dioctadec-11-enoyl-sn-glycerol 3-phosphate → CDP-1,2-dioctadec-11-enoylglycerol + Diphosphate in the cytoplasm. CDP-diacylglycerol synthetase (n-C18:1) (EC 2.7.7.41), encoded by WP_000656951.1 or AYS21_RS01440. MetaNetX MNXR68654.
- CDP-1,2-dioctadec-11-enoylglycerol + H2O → CMP + 2 H+ + 1,2-dioctadec-11-enoyl-sn-glycerol 3-phosphate in the cytoplasm. CDP-Diacylglycerol pyrophostatase (n-C18:1) (EC 3.6.1.26), encoded by AYS21_RS05105. MetaNetX MNXR68495.
- CDP-1,2-dioctadec-11-enoylglycerol + Glycerol 3-phosphate → CMP + H+ + Phosphatidylglycerophosphate (dioctadec-11-enoyl, n-C18:1) in the cytoplasm. Phosphatidylglycerol synthase (n-C18:1) (EC 2.7.8.5), encoded by WP_001890782.1 or AYS21_RS02505. MetaNetX MNXR69699.
- H2O + Phosphatidylglycerophosphate (dioctadec-11-enoyl, n-C18:1) → Phosphatidylglycerol (dioctadec-11-enoyl, n-C18:1) + phosphate in the cytoplasm. phosphatidylglycerol phosphate phosphatase (n-C18:1) (EC 3.1.3.27), encoded by WP_000357118.1 or AYS21_RS04420. MetaNetX MNXR69687.
- CDP-1,2-dioctadec-11-enoylglycerol + L-serine → CMP + H+ + phosphatidylserine (dioctadec-11-enoyl, n-C18:1) in the cytoplasm. Phosphatidylserine syntase (n-C18:1) (EC 2.7.8.8), encoded by AYS21_RS02235 or WP_001122178.1. MetaNetX MNXR69818.
- H+ + phosphatidylserine (dioctadec-11-enoyl, n-C18:1) → CO2 + phosphatidylethanolamine (dioctadec-11-enoyl, n-C18:1) in the cytoplasm. Phosphatidylserine decarboxylase (n-C18:1) (EC 4.1.1.65), encoded by WP_000226194.1. MetaNetX MNXR69807.
- (2-Aminoethyl)phosphonate + CTP + H+ → CMP-2-aminoethylphosphonate + Diphosphate in the cytoplasm. Ethanolamine-Phosphate Cytidylyltransferase (EC 2.7.7.14), encoded by AYS21_RS06980.
- Dodecanoyl-ACP (n-C12:0ACP) + Glycerol 3-phosphate → 1-acyl-sn-glycerol 3-phosphate(2-) + acyl carrier protein in the cytoplasm. glycerol-3-phosphate acyltransferase (C12:0) (EC 2.3.1.15), encoded by WP_001877123.1 or (AYS21_RS07810 and AYS21_RS01365). MetaNetX MNXR55513.
- 1-acyl-sn-glycerol 3-phosphate(2-) + Dodecanoyl-ACP (n-C12:0ACP) → acyl carrier protein + 1,2-didodecanoyl-sn-glycerol 3-phosphate in the cytoplasm. 1-tetradecanoyl-sn-glycerol 3-phosphate O-acyltransferase (n-C12:0) (EC 2.3.1.51), encoded by WP_000841628.1 or AYS21_RS07040. MetaNetX MNXR68311.
- Glycerol 3-phosphate + Myristoyl-ACP (n-C14:0ACP) → 1-tetradecanoyl-sn-glycerol 3-phosphate + acyl carrier protein in the cytoplasm. glycerol-3-phosphate acyltransferase (C14:0) (EC 2.3.1.15), encoded by WP_001877123.1 or (AYS21_RS01365 and AYS21_RS07810). MetaNetX MNXR69065.
- 1-tetradecanoyl-sn-glycerol 3-phosphate + Myristoyl-ACP (n-C14:0ACP) → acyl carrier protein + 1,2-ditetradecanoyl-sn-glycerol 3-phosphate in the cytoplasm. 1-tetradecanoyl-sn-glycerol 3-phosphate O-acyltransferase (n-C14:0) (EC 2.3.1.51), encoded by WP_000841628.1 or AYS21_RS07040. MetaNetX MNXR81582.
- Glycerol 3-phosphate + cis-tetradec-7-enoyl-[acyl-carrier protein] (n-C14:1) → 1-tetradec-7-enoyl-sn-glycerol 3-phosphate + acyl carrier protein in the cytoplasm. glycerol-3-phosphate acyltransferase (C14:1) (EC 2.3.1.15), encoded by WP_001877123.1 or (AYS21_RS01365 and AYS21_RS07810). MetaNetX MNXR69066.
- 1-tetradec-7-enoyl-sn-glycerol 3-phosphate + cis-tetradec-7-enoyl-[acyl-carrier protein] (n-C14:1) → acyl carrier protein + 1,2-ditetradec-7-enoyl-sn-glycerol 3-phosphate in the cytoplasm. 1-tetradec-7-enoyl-sn-glycerol 3-phosphate O-acyltransferase (n-C14:1) (EC 2.3.1.51), encoded by AYS21_RS07040 or WP_000841628.1. MetaNetX MNXR68313.
- Glycerol 3-phosphate + Palmitoyl-ACP (n-C16:0ACP) → 1-hexadecanoyl-sn-glycerol 3-phosphate + acyl carrier protein in the cytoplasm. glycerol-3-phosphate acyltransferase (C16:0) (EC 2.3.1.15), encoded by WP_001877123.1 or (AYS21_RS01365 and AYS21_RS07810). MetaNetX MNXR69067.
- 1-hexadecanoyl-sn-glycerol 3-phosphate + Palmitoyl-ACP (n-C16:0ACP) → acyl carrier protein + 1,2-dihexadecanoyl-sn-glycerol 3-phosphate in the cytoplasm. 1-hexadecanoyl-sn-glycerol 3-phosphate O-acyltransferase (n-C16:0) (EC 2.3.1.51), encoded by AYS21_RS07040 or WP_000841628.1. MetaNetX MNXR81583.
- Glycerol 3-phosphate + cis-hexadec-9-enoyl-[acyl-carrier protein] (n-C16:1) → 1-hexadec-9-enoyl-sn-glycerol 3-phosphate + acyl carrier protein in the cytoplasm. glycerol-3-phosphate acyltransferase (C16:1) (EC 2.3.1.15), encoded by WP_001877123.1 or (AYS21_RS01365 and AYS21_RS07810). MetaNetX MNXR82925.
- 1-hexadec-9-enoyl-sn-glycerol 3-phosphate + cis-hexadec-9-enoyl-[acyl-carrier protein] (n-C16:1) → acyl carrier protein + 1,2-dihexadec-9-enoyl-sn-glycerol 3-phosphate in the cytoplasm. 1-hexadec-7-enoyl-sn-glycerol 3-phosphate O-acyltransferase (n-C16:1) (EC 2.3.1.51), encoded by AYS21_RS07040 or WP_000841628.1. MetaNetX MNXR81585.
- Glycerol 3-phosphate + Octadecanoyl-ACP (n-C18:0ACP) → 1-octadecanoyl-sn-glycerol 3-phosphate + acyl carrier protein in the cytoplasm. glycerol-3-phosphate acyltransferase (C18:0) (EC 2.3.1.15), encoded by WP_001877123.1 or (AYS21_RS07810 and AYS21_RS01365). MetaNetX MNXR82926.
- 1-octadecanoyl-sn-glycerol 3-phosphate + Octadecanoyl-ACP (n-C18:0ACP) → acyl carrier protein + 1,2-dioctadecanoyl-sn-glycerol 3-phosphate in the cytoplasm. 1-octadecanoyl-sn-glycerol 3-phosphate O-acyltransferase (n-C18:0) (EC 2.3.1.51), encoded by AYS21_RS07040 or WP_000841628.1. MetaNetX MNXR81586.
- Glycerol 3-phosphate + cis-octadec-11-enoyl-[acyl-carrier protein] (n-C18:1) → 1-octadec-11-enoyl-sn-glycerol 3-phosphate + acyl carrier protein in the cytoplasm. glycerol-3-phosphate acyltransferase (C18:1) (EC 2.3.1.15), encoded by WP_001877123.1 or (AYS21_RS01365 and AYS21_RS07810). MetaNetX MNXR82928.
- 1-octadec-11-enoyl-sn-glycerol 3-phosphate + cis-octadec-11-enoyl-[acyl-carrier protein] (n-C18:1) → acyl carrier protein + 1,2-dioctadec-11-enoyl-sn-glycerol 3-phosphate in the cytoplasm. 1-octadec-7-enoyl-sn-glycerol 3-phosphate O-acyltransferase (n-C18:1) (EC 2.3.1.51), encoded by WP_000841628.1 or AYS21_RS07040. MetaNetX MNXR81588.
- Glycerol 3-phosphate + NAD+ ⇌ Dihydroxyacetone phosphate + H+ + NADH in the cytoplasm. Glycerol-3-Phosphate Dehydrogenase (NAD) (EC 1.1.1.94), encoded by AYS21_RS05630 or AYS21_RS05630. MetaNetX MNXR2438.
- Glycerol 3-phosphate + NADP+ → Dihydroxyacetone phosphate + H+ + NADPH in the cytoplasm. glycerol-3-phosphate dehydrogenase (NADP) (EC 1.1.1.94), encoded by AYS21_RS05630 or AYS21_RS05630. Rhea 11099; KEGG R00844; MetaNetX MNXR99877.
- cholesterol + Phosphatidylcholine → lysophosphatidylcholine + cholesterol ester in the cytoplasm. Phosphatidylcholine:Sterol O-Acyltransferase (EC 2.3.1.43), encoded by WP_000491888.1 or AYS21_RS03755. Rhea 21207; KEGG R02114.
- 2-Acyl-Sn-Glycero-3-Phosphocholine ⇌ lysophosphatidylcholine in the cytoplasm. Lysolecithin 2,3-acylmutase, encoded by WP_000688424.1 or AYS21_RS06665 or AYS21_RS00730.
- 1,2-Dianteisoheptadecanoyl-sn-glycerol + ATP → ADP + H+ + 1,2-dianteisoheptadecanoyl-sn-glycerol 3-phosphate (14-methyl-hexadecanoyl, anteiso-C17) in the cytoplasm. anteisoheptadecanoyl-Diacylglycerol kinase (EC 2.7.1.107), encoded by WP_001279225.1 or AYS21_RS04245. MetaNetX MNXR28711.
- 1,2-Dianteisopentadecanoyl-sn-glycerol + ATP → ADP + H+ + 1,2-dianteisopentadecanoyl-sn-glycerol 3-phosphate (12-methyl-tetradecanoyl, anteiso-C15) in the cytoplasm. anteisopentadecanoyl-Diacylglycerol kinase (EC 2.7.1.107), encoded by WP_001279225.1 or AYS21_RS04245. MetaNetX MNXR28714.
- 1,2-Diisoheptadecanoyl-sn-glycerol + ATP → ADP + H+ + 1,2-diisoheptadecanoyl-sn-glycerol 3-phosphate (15-methyl-hexadecanoyl, iso-C17) in the cytoplasm. isoheptadecanoyl-Diacylglycerol kinase (EC 2.7.1.107), encoded by AYS21_RS04245 or WP_001279225.1. MetaNetX MNXR28710.
- 1,2-Diisohexadecanoyl-sn-glycerol + ATP → ADP + H+ + 1,2-diisohexadecanoyl-sn-glycerol 3-phosphate (14-methyl-pentadecanoyl, iso-C16) in the cytoplasm. isohexadecanoyl-Diacylglycerol kinase (EC 2.7.1.107), encoded by AYS21_RS04245 or WP_001279225.1. MetaNetX MNXR28715.
- 1,2-Diisopentadecanoyl-sn-glycerol + ATP → ADP + H+ + 1,2-diisopentadecanoyl-sn-glycerol 3-phosphate (13-methyl-tetradecanoyl, iso-C15) in the cytoplasm. isopentadecanoyl-Diacylglycerol kinase (EC 2.7.1.107), encoded by WP_001279225.1 or AYS21_RS04245. MetaNetX MNXR28713.
- 1,2-Diisotetradecanoyl-sn-glycerol + ATP → ADP + H+ + 1,2-diisotetradecanoyl-sn-glycerol 3-phosphate (12-methyl-tridecanoyl, iso-C14) in the cytoplasm. isotetradecanoyl-Diacylglycerol kinase (EC 2.7.1.107), encoded by AYS21_RS04245 or WP_001279225.1. MetaNetX MNXR28712.
- N-methylethanolaminium phosphate(1-) + CTP + H+ ⇌ CDP-N-methylethanolamine + Diphosphate in the cytoplasm. CTP:N-methylethanolamine-phosphate cytidylyltransferase, encoded by AYS21_RS02490.
- CTP + O-phosphonatoethanaminium(1-) + H+ → CDP-ethanolamine(1-) + Diphosphate in the cytoplasm. Phosphoethanolamine Cytidyltransferase (EC 2.7.7.14), encoded by AYS21_RS06980. Rhea 24595; KEGG R02038; MetaNetX MNXR102498.
- 1-alkyl 2-acylglycerol + CDP-ethanolamine(1-) + H+ → 1-alkyl 2-acylglycerol 3-phosphoethanolamine + CMP + H2O in the cytoplasm. Alkyl Acylglycerol Phosphoethanolamine Transferase, encoded by AYS21_RS03175 or WP_000967092.1.